One subsystem of Model Exported from COBRA Toolbox (emilpaulitz/PCM), a genome-scale metabolic model of Arabidopsis thaliana: 5 reactions and 5 genes.

1. Tetrahydrodipicolinate synthase, EC 4.3.3.7
   Pyruvate + Aspartate 4-semialdehyde + 0.0240693 prot_Q9FVC8 -> H2O, water + H+, proton + (2S,4S)-4-Hydroxy-2,3,4,5-tetrahydrodipicolinate  (chloroplast)
   Genes: DHDPS2

2. DAP aminotransferase, EC 2.6.1.83
   H2O, water + Glutamate + H+, proton + 2,3,4,5-Tetrahydrodipicolinate + 0.736784 prot_Q93ZN9 -> alpha-Ketoglutarate, 2-Oxoglutarate + Diaminopimelate  (chloroplast)
   Genes: AGD2

3. DAP decarboxylase, EC 4.1.1.20
   H+, proton + meso-Diaminopimelate + 0.950603 prot_Q949X7 -> CO2, carbon dioxide + Lysine  (chloroplast)
   Genes: AT3G14390

4. DAP decarboxylase, EC 4.1.1.20
   H+, proton + meso-Diaminopimelate + 0.961377 prot_Q94A94 -> CO2, carbon dioxide + Lysine  (chloroplast)
   Genes: AT5G11880

5. Tetrahydrodipicolinate synthase, EC 4.3.3.7
   Pyruvate + Aspartate 4-semialdehyde + 0.0242652 prot_Q9LZX6 -> H2O, water + H+, proton + (2S,4S)-4-Hydroxy-2,3,4,5-tetrahydrodipicolinate  (chloroplast)
   Genes: DHDPS1

Genes: AGD2, AT3G14390, AT5G11880, DHDPS2, DHDPS1

Subsystem: lysine synthesis